One subsystem of AGORA2 Klebsiella pneumoniae UHKPC23, a genome-scale metabolic model of Klebsiella pneumoniae UHKPC23, version 2.01: 10 reactions and 9 genes.
Reactions are grouped by the subsystem they have in other AGORA2 strains.

reaction | equation | compartment | EC | gene rule | PMID
UDP-apiose:apigenin 7-O-beta-D-glucoside 2-O-beta-D-apiofuranosyltransferase | Apigenin 7-O-beta-D-glucoside + UDP-apiose ⇌ Apigenin 7-O-[beta-D-apiosyl-(1->2)-beta-D-glucoside] + proton + UDP | cytoplasm | - | HK30_RS04105 | -
arabinotriose arabinosidase, periplasmatic | Arabinotriose + 2 Water → 3 L-arabinose | periplasm | - | - | -
ATP:L-arabinose 1-phosphotransferase | L-arabinose + ATP ⇌ ADP + beta-L-Arabinose 1-phosphate | cytoplasm | - | WP_002882885.1 or HK30_RS11520 | -
a-galactosidase (stachyose) | Water + Stachyose ⇌ D-Galactose + Raffinose | cytoplasm | 3.2.1.22 | WP_004151861.1 or HK30_RS15025 or HK30_RS11470 | -
Raffinose galactohydrolase | Water + Raffinose → D-Galactose + Sucrose | cytoplasm | 3.2.1.22 | HK30_RS11470 or HK30_RS15025 or WP_004151861.1 | -
sucrose hydrolyzing enzyme | Water + Sucrose → D-Fructose + D-glucose | cytoplasm | 3.2.1.26 | - | -
raffinose hydrolyzing enzyme | Water + Raffinose → D-Fructose + Melibiose | cytoplasm | 3.2.1.26 | - | -
a-galactosidase (melibiose) | Water + Melibiose → D-Galactose + D-glucose | cytoplasm | 3.2.1.22 | HK30_RS11470 or HK30_RS15025 or WP_004151861.1 | -
Vicianin hydrolase | Benzaldehyde cyanohydrin + Vicianose ⇌ Water + (R)-Vicianin | cytoplasm | - | HK30_RS09765 or HK30_RS20080 or HK30_RS08750 | -
Xylotetraose degradation | 4 Water + Xylooligosaccharide, xylotetraose → 4 aldehydo-D-xylose | cytoplasm | - | - | -

Genes: HK30_RS04105, WP_002882885.1, HK30_RS11520, HK30_RS11470, HK30_RS15025, WP_004151861.1, HK30_RS09765, HK30_RS20080, HK30_RS08750

Subsystem: Plant polysaccharide degradation